SRR9205699.asm1 (Gibbons-Lab/2021_microbiome_course_data): Galactose metabolism
Organism: an organism or community that the file does not name
4 reactions and 3 genes.
The model file names no subsystems; reactions are grouped by the subsystem or pathway that their identifiers have in BiGG, VMH, KEGG or MetaCyc, so a group may be only a fragment of its pathway.

- CTP + D-Tagatose 6-phosphate => CDP + H+ + D-Tagatose 1,6-biphosphate in the cytosol. CT6PT, encoded by k141_1_85.
- Beta D-Galactose => D-Galactose in the cytosol. Aldose 1-epimerase (galactose) (EC 5.1.3.3), encoded by k141_38_22. Rhea 28675, 28676; MetaNetX MNXR99987.
- H2O + Raffinose => D-Galactose + Sucrose in the cytosol. Raffinose galactohydrolase (EC 3.2.1.22), encoded by k141_23_233. KEGG R01103, R06070; MetaNetX MNXR103419.
- D-Tagatose 6-phosphate + UTP => H+ + D-Tagatose 1,6-biphosphate + UDP in the cytosol. UT6PT, encoded by k141_1_85.

Genes: k141_1_85, k141_38_22, k141_23_233